One subsystem of AGORA 1.03 Paracoccus yeei ATCC BAA-599, a genome-scale metabolic model of Paracoccus yeei ATCC BAA-599: 3 reactions and 5 genes.

reaction | equation | compartment | EC | gene rule | PMID
adenosylmethionine-8-amino-7-oxononanoate transaminase | 8-Amino-7-oxononanoate + S-Adenosyl-L-methionine <-> S-Adenosyl-4-methylthio-2-oxobutanoate + 7,8-Diaminononanoate | cytosol | 2.6.1.62 | g.242186.CDS.1220 or g.242186.CDS.3897 | -
biotin-carboxyl-carrier-protein:carbon-dioxide ligase (ADP-forming) | Holocarboxylase (biotin covalent bound to Lys residue of apoC) + ATP + Bicarbonate -> ADP + Carboxybiotin-carboxyl-carrier protein + H+ + phosphate | cytosol | - | g.242186.CDS.1959 and unknown gene and g.242186.CDS.2511 and unknown gene | -
Biotin synthase | S-Adenosyl-L-methionine + Dethiobiotin + Sulfur -> Biotin + 5-Deoxyadenosine + H+ + L-methionine | cytosol | 2.8.1.6 | g.242186.CDS.2896 | -

Genes: g.242186.CDS.1220, g.242186.CDS.3897, g.242186.CDS.1959, g.242186.CDS.2511, g.242186.CDS.2896

Subsystem: Biotin metabolism